Cardiolipin Biosynthesis CL(i-15:0/16:0/i-19:0/23:0) (SMP0688441)

Organism: Rattus norvegicus
Category: Metabolite Pathway / Metabolic
Propagated by homology from SMP0236105

Summary
Cardiolipin (CL) is an important component of the inner mitochondrial membrane where it constitutes about 20% of the total lipid composition. It is essential for the optimal function of numerous enzymes that are involved in mitochondrial energy metabolism (Wikipedia). Cardiolipin biosynthesis occurs mainly in the mitochondria, but there also exists an alternative synthesis route for CDP-diacylglycerol that takes place in the endoplasmic reticulum. This second route may supplement this pathway. All membrane-localized enzymes are coloured dark green in the image. First, dihydroxyacetone phosphate (or glycerone phosphate) from glycolysis is used by the cytosolic enzyme glycerol-3-phosphate dehydrogenase [NAD(+)] to synthesize sn-glycerol 3-phosphate. Second, the mitochondrial outer membrane enzyme glycerol-3-phosphate acyltransferase esterifies an acyl-group to the sn-1 position of sn-glycerol 3-phosphate to form 1-acyl-sn-glycerol 3-phosphate (lysophosphatidic acid or LPA). Third, the enzyme 1-acyl-sn-glycerol-3-phosphate acyltransferase converts LPA into phosphatidic acid (PA or 1,2-diacyl-sn-glycerol 3-phosphate) by esterifying an acyl-group to the sn-2 position of the glycerol backbone. PA is then transferred to the inner mitochondrial membrane to continue cardiolipin synthesis. Fourth, magnesium-dependent phosphatidate cytidylyltransferase catalyzes the conversion of PA into CDP-diacylglycerol. Fifth, CDP-diacylglycerol--glycerol-3-phosphate 3-phosphatidyltransferase synthesizes phosphatidylglycerophosphate (PGP). Sixth, phosphatidylglycerophosphatase and protein-tyrosine phosphatase dephosphorylates PGP to form phosphatidylglycerol (PG). Last, cardiolipin synthase catalyzes the synthesis of cardiolipin by transferring a phosphatidyl group from a second CDP-diacylglycerol to PG. It requires a divalent metal cation cofactor.

References
PMID 15057822, PMID 22673903, PMID 15489334, PMID 15632090